1111729.3 (emmamglass/ProbioticsAndWomensHealth), a genome-scale metabolic model of Corynebacterium sputi DSM 45148: subsystems with one or two reactions
The model file names no subsystems; reactions are grouped by the subsystem or pathway that their identifiers have in BiGG, VMH, KEGG or MetaCyc, so a group may be only a fragment of its pathway.
The model names genes by KEGG entries, such as cxe:FOB82_02630. These are probably homologs, not this organism's own genes.

1. GALU, EC 2.7.7.9
   UTP + Glucose-1-phosphate <-> UDP-glucose + PPi  (cytosol)
   Genes: cxe:FOB82_02630
2. D-Altronate:NAD+ 3-oxidoreductase, EC 1.1.1.58
   D-Altronate + NAD <-> D-Tagaturonate + NADH + H+  (cytosol)
   Genes: sbu:SpiBuddy_3010
Subsystem: Pentose and glucuronate interconversions

1. (3S)-citramalyl-CoA hydro-lyase (mesaconyl-C4-CoA-forming), EC 4.2.1.153
   (E)-3-carboxybut-2-enoyl-CoA + H2O <-> L-Citramalyl-CoA  (cytosol)
   Genes: mio:AOA12_04740
2. Propanoyl-Coa:Nadp+ 2-Oxidoreductase, Nucleus, EC 1.3.1.-, 1.3.1.84
   NADP + Propionyl-CoA <-> NADPH + H+ + Acrylyl-CoA  (cytosol)
   Genes: doe:DENOEST_2465 or acom:CEW83_15305 or msd:MYSTI_03692 or niy:FQ775_13560
Subsystem: Carbon fixation pathways in prokaryotes

1. ATP:molybdopterin adenylyltransferase, EC 2.7.7.75
   Molybdopterin + ATP <-> 5'-O-{[({[(5aR,8R,9aR)-2-amino-4-oxo-6-sulfanyl-7-sulfido-3,5,5a,8,9a,10-hexahydro-4H-pyrano[3,2-g]pteridin-8-yl]methoxy}phosphinato)oxy]phosphinato}adenosine + PPi  (cytosol)
   Genes: mtho:MOTHE_c21860 or rpne:NCTC8284_03738
2. Adenylyl-Molybdopterin:Molybdate Molybdate Transferase (Amp-Forming), EC 2.10.1.1
   Molybdate + 5'-O-{[({[(5aR,8R,9aR)-2-amino-4-oxo-6-sulfanyl-7-sulfido-3,5,5a,8,9a,10-hexahydro-4H-pyrano[3,2-g]pteridin-8-yl]methoxy}phosphinato)oxy]phosphinato}adenosine + H+ <-> Mo-molybdopterin + H2O + AMP  (cytosol)
   Genes: lxl:KDY119_02433 or iva:Isova_2221 or bstl:BBJ41_35925 or csph:CSPHI_09490 or aai:AARI_04680
Subsystem: molybdenum cofactor biosynthesis

1. Beta-D-Glucosyl-2-Coumarinate Glucohydrolase, EC 3.2.1.21
   beta-D-Glucosyl-2-coumarinate + H2O <-> 2-Coumarinate + beta-D-Glucose  (cytosol)
   Genes: sanw:G7063_05430 or mfol:DXT68_14260 or lxy:O159_27230
2. S-Adenosyl-L-Methionine:Caffeoyl-Coa 3-O-Methyltransferase, EC 2.1.1.104
   5-Hydroxyferuloyl-CoA + S-Adenosyl-L-methionine <-> Sinapoyl-CoA + S-Adenosyl-homocysteine + H+  (cytosol)
   Genes: mhd:Marky_1547 or cwo:Cwoe_3051
Subsystem: Phenylpropanoid biosynthesis

1. O3-Acetyl-L-serine acetate-lyase (adding hydrogen sulfide), EC 2.5.1.47
   Selenide + O-Acetyl-L-serine <-> Selenocysteine + Acetate  (cytosol)
   Genes: sesp:BN6_39490 or cxe:FOB82_03435
Subsystem: superpathway of seleno-compound metabolism

1. R09354
   Plicamycin -> 4'-keto-mithramycin + 2 H+  (cytosol)
   Genes: ag:CAK50787
2. rxn04526
   (13S)-13-Dihydrodaunorubicin -> Daunomycin + 2 H+  (cytosol)
   Genes: ag:AAD04717
Subsystem: Biosynthesis of type II polyketide products

1. Pyruvate Dehydrogenase, EC 1.2.1.-, 1.2.1.M10, 1.2.4.1
   NAD + CoA + Pyruvate <-> NADH + CO2 + Acetyl-CoA  (cytosol)
   Genes: coa:DR71_1332 or cxe:FOB82_01210 or cthm:CFE_2278 or rep:IE4803_CH03665 or fpf:DCC35_00095
Subsystem: pyruvate fermentation to acetate and lactate I

1. 2-Oxoglutarate dehydrogenase complex, EC 1.2.1.M9, 1.2.4.2, 1.8.1.4
   NAD + CoA + 2-Oxoglutarate <-> NADH + CO2 + Succinyl-CoA  (cytosol)
   Genes: coa:DR71_1332 or cgl:NCgl1084 or clw:CLAC_08090 or cthm:CFE_2278 or fpf:DCC35_00095
Subsystem: superpathway of cytosolic glycolysis (plants), pyruvate dehydrogenase and TCA cycle

1. acetyl-CoA:demethylphosphinothricin N-acetyltransferase, EC 2.3.1.-, 2.3.1.183
   Demethylphosphinothricin + Acetyl-CoA <-> N-Adpt + CoA + H+  (cytosol)
   Genes: ssia:A7J05_20630 or strf:ASR50_19280
2. N-acetyldemethylphosphinothricin:L-alanine:L-alanine ligase(AMP-forming)
   N-Adpt + H2O + 3 ATP + 2 L-Alanine <-> N-Acetyldemethylphosphinothricin tripeptide + 3 PPi + 3 AMP + 6 H+  (cytosol)
   Genes: ag:CAJ14039
Subsystem: Phosphonate and phosphinate metabolism

1. 2-Hydroxy-5-Methyl-Cis,Cis-Muconate 2-Oxo-5-Methyl-Cis-Muconate Isomerase, EC 5.3.2.-
   2-Hydroxy-5-methyl-cis,cis-muconate <-> 2-Oxo-5-methyl-cis-muconate  (cytosol)
   Genes: rop:ROP_07460
Subsystem: Xylene degradation

1. Alcohol:Nad+ Oxidoreductase, EC 1.1.1.1
   (2-Naphthyl)methanol + NAD <-> 2-Naphthaldehyde + NADH + H+  (cytosol)
   Genes: chm:B842_11620 or snz:DC008_01095 or ncl:C5F47_08205
2. 1-Hydroxymethylnaphthalene:Nad+ Oxidoreductase, EC 1.1.1.1
   1-Naphthalenemethanol + NAD <-> 1-Naphthaldehyde + NADH + H+  (cytosol)
   Genes: chm:B842_11620 or snz:DC008_01095 or ncl:C5F47_08205
Subsystem: Naphthalene degradation

1. R07385, EC 3.1.4.4
   Plasmenylethanolamine + H2O <-> Aminoethanol + 2-Acyl-1-(1-alkenyl)-sn-glycero-3-phosphate + H+  (cytosol)
   Genes: bcai:K788_0002907 or eba:ebA6946
Subsystem: Ether lipid metabolism

1. 4-Hydroxyacetophenone Monooxygenase, EC 1.14.13.84
   4'-Hydroxyacetophenone + NADPH + O2 -> 4-Hydroxyphenylacetate + H2O + NADP  (cytosol)
   Genes: mio:AOA12_19215 or gom:D7316_04266
Subsystem: Bisphenol degradation

1. octanoyl-[acp]:protein N6-octanoyltransferase, EC 2.3.1.181
   Apoprotein + Octanoyl-ACP <-> Protein N6-(octanoyl)lysine + ACP + H+  (cytosol)
   Genes: cxe:FOB82_00965
Subsystem: Lipoic acid metabolism

1. biuret amidohydrolase, EC 3.5.1.84
   Biuret + H2O -> NH3 + Allophanate  (cytosol)
   Genes: bav:BAV2584
Subsystem: Atrazine degradation

1. Isochorismate pyruvate-hydrolase, EC 3.3.2.1
   H2O + Isochorismate <-> 2,3-Dihydroxy-2,3-dihydrobenzoate + Pyruvate  (cytosol)
   Genes: buu:WS70_01275
2. (2S,3S)-2,3-dihydro-2,3-dihydroxybenzoate:NAD+ oxidoreductase, EC 1.3.1.28
   NAD + 2,3-Dihydroxy-2,3-dihydrobenzoate -> 2,3-Dihydroxybenzoate + NADH + H+  (cytosol)
   Genes: cpho:CPHO_11155
Subsystem: Biosynthesis of siderophore group nonribosomal peptides

1. 3-Hydroxy-9,10-Secoandrosta-1,3,5(10)-Triene-9,17-Dione,Fmnh2:Oxygen Oxidoreductase, EC 1.14.14.12
   3-HSA + O2 + FMNH2 -> 3,4-Dihydroxy-9,10-secoandrosta-1,3,5(10)-triene-9,17-dione + H2O + FMN  (cytosol)
   Genes: cxe:FOB82_03900
Subsystem: Steroid degradation

1. Glu-Trna(Gln):L-Glutamine Amido-Ligase(Adp-Forming), EC 6.3.5.7
   Glu-tRNA(Gln) + H2O + ATP + L-Glutamine <-> Gln-tRNA(Gln) + ADP + Phosphate + L-Glutamate + H+  (cytosol)
   Genes: csph:CSPHI_04515 or coa:DR71_1904 or cxe:FOB82_10050
2. Asp-tRNA(Asn):L-glutamine amido-ligase (ADP-forming), EC 6.3.5.6
   Asn-tRNA(Asn) + ADP + Phosphate + L-Glutamate + 2 H+ <-> Asp-tRNA(Asn) + H2O + ATP + L-Glutamine  (cytosol)
   Genes: csph:CSPHI_04515 or coa:DR71_1904 or cxe:FOB82_10050
Subsystem: Aminoacyl-tRNA biosynthesis

1. rxn04476
   dTDP-3-amino-2,3,6-trideoxy-D-threo-hexopyranos-4-ulose + S-Adenosyl-L-methionine -> dTDP-3-amino-2,3,6-trideoxy-C-methyl-D-erythro-hexopyranos-4-ulose + S-Adenosyl-homocysteine + H+  (cytosol)
   Genes: ahm:TL08_05820
Subsystem: Biosynthesis of vancomycin group antibiotics

1. S-(Hydroxymethyl)Mycothiol:Nad+ Oxidoreductase, EC 1.1.1.306
   (1S,2R,3R,4S,5S,6R)-2,3,4,5,6-pentahydroxycyclohexyl 2-{[N-acetyl-S-(hydroxymethyl)-L-cysteinyl]amino}-2-deoxy-alpha-D-glucopyranoside + NAD <-> S-Formylmycothiol + NADH + H+  (cytosol)
   Genes: bfa:Bfae_21860 or cgy:CGLY_10170
Subsystem: methanol oxidation to carbon dioxide

1. 3-hydroxy-5-methylhex-4-enoyl-CoA hydro-lyase, EC 4.2.1.-, 4.2.1.17
   (2E)-5-Methylhexa-2,4-dienoyl-CoA + H2O <-> 3-Hydroxy-5-methylhex-4-enoyl-CoA  (cytosol)
   Genes: cgy:CGLY_03105 or ppru:FDP22_18990 or cxe:FOB82_04785 or cxe:FOB82_02240 or csph:CSPHI_09740 or cxe:FOB82_03395
2. 3-hydroxy-5-methylhex-4-enoyl-CoA:NAD+ oxidoreductase, EC 1.1.1.35
   NAD + 3-Hydroxy-5-methylhex-4-enoyl-CoA <-> 5-Methyl-3-oxo-4-hexenoyl-CoA + NADH + H+  (cytosol)
   Genes: cxe:FOB82_04785
Subsystem: Geraniol degradation

1. Atech2, EC 4.2.1.119, 4.2.1.17, 4.2.1.55
   3-Hydroxybutanoyl-CoA <-> H2O + Crotonyl-CoA  (cytosol)
   Genes: cgy:CGLY_03105 or ppru:FDP22_18990 or cxe:FOB82_02240 or csph:CSPHI_09740 or cxe:FOB82_03395 or dex:HWD60_13890
Subsystem: unsaturated, even numbered fatty acid beta-oxidation

1. FMNH2:NAD+ oxidoreductase, EC 1.5.1.-, 1.5.1.29, 1.5.1.39
   NAD + FMNH2 <-> NADH + FMN + H+  (cytosol)
   Genes: lde:LDBND_1905 or cus:CulFRC11_0113
2. FMN reductase, EC 1.5.1.-, 1.5.1.29, 1.5.1.38
   NADPH + FMN + H+ <-> NADP + FMNH2  (cytosol)
   Genes: cter:A606_02865 or cus:CulFRC11_0113
Subsystem: Butirosin and neomycin biosynthesis

1. 1D-myo-Inositol 1-phosphate phosphohydrolase, EC 3.1.3.25
   Inositol 1-phosphate + H2O -> L-Inositol + Phosphate  (cytosol)
   Genes: cxe:FOB82_00375 or agg:C1N71_13580
2. 1D-myo-Inositol 4-phosphate phosphohydrolase, EC 3.1.3.25
   Inositol 4-phosphate + H2O -> Phosphate + L-Inositol  (cytosol)
   Genes: cxe:FOB82_00375 or agg:C1N71_13580
Subsystem: Inositol phosphate metabolism

1. Gallate:oxygen 3,4-oxidoreductase (decyclizing), EC 1.13.11.3
   Gallate + O2 -> 2-Pyrone-4,6-dicarboxylate + H2O + H+  (cytosol)
   Genes: chn:A605_11100 or cmq:B840_09675
Subsystem: gallate degradation II

1. Carbonic acid hydro-lyase, EC 4.2.1.1
   H+ + H2CO3 <-> H2O + CO2  (cytosol)
   Genes: mrm:A7982_13556 or gpo:GPOL_c05130 or csph:CSPHI_10510
Subsystem: cyanate degradation

1. ALAR, EC 5.1.1.1
   L-Alanine <-> D-Alanine  (cytosol)
   Genes: rrs:RoseRS_2559 or clw:CLAC_02295
2. ALAALAr, EC 6.3.2.4
   ATP + 2 D-Alanine -> ADP + Phosphate + H+ + Ala-Ala  (cytosol)
   Genes: coa:DR71_1962 or dol:Dole_1891
Subsystem: D-Alanine metabolism

1. Udp-N-Acetyl-D-Glucosamine:Undecaprenyl-Phosphate N-Acetyl-D-Glucosamine Phosphotransferase, EC 2.7.8.33
   UDP-N-acetylglucosamine + Undecaprenylphosphate <-> Undecaprenyl diphospho N-acetyl-glucosamine + UMP  (cytosol)
   Genes: cxe:FOB82_09710
Subsystem: enterobacterial common antigen biosynthesis

1. Acrylamidase, EC 3.5.1.4
   Acrylamide + H2O -> Acrylate + NH3  (cytosol)
   Genes: cgy:CGLY_01545 or lagg:B0E33_10030 or cxe:FOB82_04975 or cgy:CGLY_10910 or tcu:Tcur_1781
Subsystem: Styrene degradation

1. (S)-2-Hydroxy-2-Methyl-3-Oxobutanoate Carboxy-Lyase, EC 4.1.1.5
   H+ + (2S)-2-hydroxy-2-methyl-3-oxobutanoate -> (-)-acetoin + CO2  (cytosol)
   Genes: cgy:CGLY_14975
Subsystem: Butanoate metabolism

1. GDPmannose:dolichyl-phosphate O-beta-D-mannosyltransferase, EC 2.4.1.83
   GDP-mannose + H+ + Dolichyl phosphate <-> Dolichyl phosphate D-mannose + GDP  (cytosol)
   Genes: cxe:FOB82_12545 or peh:Spb1_19680 or pbp:STSP1_00264
Subsystem: N-Glycan biosynthesis

1. S-Methyl-5'-Thioadenosine Amidohydrolase, EC 3.5.4.31
   H2O + H+ + 5-Methylthioadenosine <-> 5'-Deoxy-5'-methylthioinosine + NH3  (cytosol)
   Genes: gta:BCM27_21515 or hah:Halar_2123
Subsystem: S-methyl-5'-thioadenosine degradation III

1. (3S)-Citramalyl-Coa Hydro-Lyase (Itaconyl-Coa-Forming), EC 4.2.1.56
   L-Citramalyl-CoA <-> Itaconyl-CoA + H2O  (cytosol)
   Genes: mim:AKG07_03660
Subsystem: C5-Branched dibasic acid metabolism

1. rxn03327, EC 1.21.3.1
   ACV + O2 -> Isopenicillin N + 2 H2O  (cytosol)
   Genes: sct:SCAT_5683
Subsystem: Penicillin and cephalosporin biosynthesis

1. N-Acylsphingosine amidohydrolase, EC 3.5.1.23
   Ceramide + H2O <-> Sphingoid + Fatty acid  (cytosol)
   Genes: csph:CSPHI_05770 or nfr:ERS450000_03561
Subsystem: Sphingolipid metabolism

1. Transketolase, Putative, EC 2.2.1.1
   D-fructose-6-phosphate + Glyceraldehyde3-phosphate <-> D-Xylulose5-phosphate + D-Erythrose4-phosphate  (cytosol)
   Genes: cxe:FOB82_12090
2. Sedoheptulose 1,7-Bisphosphate D-Glyceraldehyde-3-Phosphate-Lyase, EC 4.1.2.-, 4.1.2.13
   Glycerone-phosphate + D-Erythrose4-phosphate <-> Sedoheptulose 1,7-bisphosphate  (cytosol)
   Genes: csph:CSPHI_11235
Subsystem: Carbon fixation in photosynthetic organisms

1. (S)-3-Hydroxybutanoyl-CoA:NADP+ oxidoreductase, EC 1.1.1.157, 1.1.1.36
   3-Hydroxybutanoyl-CoA + NADP <-> NADPH + H+ + Acetoacetyl-CoA  (cytosol)
   Genes: cxe:FOB82_01540 or rha:RHA1_ro11071
Subsystem: acetyl-CoA fermentation to butanoate II

1. 1-deoxy-1-imino-D-erythrose 4-phosphate synthase, EC 2.2.1.1
   Aminofructose 6-phosphate + ribose-5-phosphate <-> Iminoerythrose 4-phosphate + Sedoheptulose7-phosphate  (cytosol)
   Genes: cxe:FOB82_12090
Subsystem: Biosynthesis of ansamycins

1. Phthalate,NADH:oxygen oxidoreductase (4,5-hydroxylating), EC 1.14.12.7
   Phthalate + NADH + O2 + H+ -> Phthalate-4,5-cis-dihydrodiol + NAD  (cytosol)
   Genes: pos:DT070_20430
Subsystem: Polycyclic aromatic hydrocarbon degradation

1. Phosphoenolpyruvate:glycerone phosphotransferase, EC 2.7.1.121
   Glycerone + Phosphoenolpyruvate -> Pyruvate + Glycerone-phosphate  (cytosol)
   Genes: csp:WM42_2512
Subsystem: glycerol degradation V

1. L-Aspartate-4-Semialdehyde Hydro-Lyase (Adding Pyruvate And Cyclizing), EC 4.2.1.52
   Pyruvate + L-Aspartate4-semialdehyde -> Dihydrodipicolinate + 2 H2O + H+  (cytosol)
Subsystem: L-lysine biosynthesis I

1. Farnesyl Diphosphate:Isopentenyl Diphosphate Farnesyl Cistransferase, EC 2.5.1.-
   Isopentenyldiphosphate + Farnesyldiphosphate -> trans,trans,cis-Geranylgeranyl diphosphate + PPi + H+  (cytosol)
Subsystem: rubber biosynthesis

1. rxn41427_c, EC 2.8.1.m
   2 Reduced-ferredoxins + 3 H+ + H2S + L-Aspartate4-semialdehyde <-> 2 Oxidized-ferredoxins + H2O + Homocysteine  (cytosol)
Subsystem: L-methionine biosynthesis IV (archaea)

1. Trans-Rxn0-239.Cp
   Nitrite [extracellular] + Nitrate [extracellular] <-> Nitrite [cytosol] + Nitrate [cytosol]
Subsystem: nitrate reduction I (denitrification)

1. RXN-9458.ce
   2 Fe2+ [extracellular] <-> 2 Fe2+ [cytosol]
Subsystem: iron reduction and absorption

1. 4-Methyl-2-Oxopentanoate:Nad+ Oxidoreductase (Coa-Mehtylpropanoylating), EC 1.2.1.25
   NAD + CoA + 4MOP <-> Isovaleryl-CoA + NADH + CO2  (cytosol)
Subsystem: L-leucine degradation I

1. Udp-N-Acetyl-D-Mannosamine:N-Acetyl-Beta-D-Glucosaminyldiphosphoundecaprenol Beta-1,4-N-Acetylmannosaminyltransferase, EC 2.4.1.187
   Undecaprenyl diphospho N-acetyl-glucosamine + UDP-N-acetyl-D-mannosamine <-> N-Acetyl-beta-D-mannosaminyl-1,4-N-acetyl-D- glucosaminyldiphosphoundecaprenol + UDP  (cytosol)
Subsystem: poly(ribitol phosphate) wall teichoic acid biosynthesis I (B. subtilis)

1. RXN-8926
   Isobutyryl-CoA + 3 H2O + H+ + 2 Malonyl-acyl-carrierprotein- <-> (E)-8-methyl-6-nonenoate + 4 O2 + CoA + 2 ACP  (cytosol)
2. rxn41088_c
   9 NADPH + 8 H+ + Isobutyryl-CoA + 2 Malonyl-acyl-carrierprotein- <-> 5 H2O + 9 NADP + CoA + 2 ACP + (E)-8-methyl-6-nonenoate  (cytosol)
Subsystem: capsaicin biosynthesis

1. NITROGENASE-RXN, EC 1.18.6.1
   16 H2O + 16 ATP + N2 + 8 Reduced-ferredoxins <-> 16 ADP + 16 Phosphate + 2 NH3 + 6 H+ + H2 + 8 Oxidized-ferredoxins  (cytosol)
Subsystem: nitrogen fixation I (ferredoxin)